Teichoic acid biosynthesis - Burkholderia cenocepacia DWS 37E-2
KEGG pathway bcew00552
Organism: Burkholderia cenocepacia DWS 37E-2 (Prokaryotes > Bacteria > Betaproteobacteria > Burkholderia)
Genes are placed on KEGG's reference pathway by orthology. The organism may not use every step.
Only part of this genome's gene assignments is listed here.
Class: Metabolism > Glycan biosynthesis and metabolism

Teichoic acids (TAs) are a class of cell surface glycopolymers found in the cell wall of Gram-positive bacteria. They are anionic polymers consisting of glycerol phosphate (GroP) or ribitol phosphate (RboP) repeat units linked by phosphodiester bonds. There are two types of teichoic acids: wall teichoic acid (WTA), which is attached to peptidoglycan by a disaccharide linkage unit, and lipoteichoic acid (LTA), which is attached to the plasma membrane by the Glc-DAG anchor. The repat units of both WTA and LTA may further be modified by glycosyl residues and/or D-alanine esters, generating structural variations.

## Reactions
  di-trans,poly-cis-Undecaprenyl diphosphate => di-trans,poly-cis-Undecaprenyl phosphate. di-trans,poly-cis-Undecaprenyl diphosphate + H2O <=> di-trans,poly-cis-Undecaprenyl phosphate + Orthophosphate (R05627, EC 3.6.1.27). Catalysed by undecaprenyl-diphosphatase: uppP (DM40_1585), DM40_1977; undecaprenyl-diphosphatase: DM40_3429.
